A KEGG organism pathway
Organism: Peribacillus sp. S4 (Prokaryotes > Bacteria > Bacilli > Peribacillus)
Projected from a reference pathway through KEGG orthologs, so not all of it need apply to this organism.
Only part of this genome's gene assignments is listed here.

Reaction sequence 1 (genes listed for only part of it)
1. 5-Phospho-alpha-D-ribose 1-diphosphate + L-Glutamine => 5-Phosphoribosylamine. 5-Phosphoribosylamine + Diphosphate + L-Glutamate <=> L-Glutamine + 5-Phospho-alpha-D-ribose 1-diphosphate + H2O (R01072, EC 2.4.2.14). Catalysed by amidophosphoribosyltransferase: purF (ACJ9PY_02235).
2. 5-Phosphoribosylamine => 5'-Phosphoribosylglycinamide. ATP + 5-Phosphoribosylamine + Glycine <=> ADP + Orthophosphate + 5'-Phosphoribosylglycinamide (R04144, EC 6.3.4.13). Catalysed by phosphoribosylamine---glycine ligase: purD (ACJ9PY_02255).
3. 5'-Phosphoribosylglycinamide => 5'-Phosphoribosyl-N-formylglycinamide. 10-Formyltetrahydrofolate + 5'-Phosphoribosylglycinamide <=> Tetrahydrofolate + 5'-Phosphoribosyl-N-formylglycinamide (R04325, EC 2.1.2.2). Catalysed by phosphoribosylglycinamide formyltransferase 1: purN (ACJ9PY_02245).
4. 5'-Phosphoribosyl-N-formylglycinamide => 2-(Formamido)-N1-(5'-phosphoribosyl)acetamidine. ATP + 5'-Phosphoribosyl-N-formylglycinamide + L-Glutamine + H2O <=> ADP + Orthophosphate + 2-(Formamido)-N1-(5'-phosphoribosyl)acetamidine + L-Glutamate (R04463, EC 6.3.5.3). Catalysed by phosphoribosylformylglycinamidine synthase subunit PurS: purS (ACJ9PY_02220); phosphoribosylformylglycinamidine synthase subunit PurQ / glutaminase: purQ (ACJ9PY_02225); phosphoribosylformylglycinamidine synthase subunit PurL: purL (ACJ9PY_02230).
5. 2-(Formamido)-N1-(5'-phosphoribosyl)acetamidine => Aminoimidazole ribotide. ATP + 2-(Formamido)-N1-(5'-phosphoribosyl)acetamidine <=> ADP + Orthophosphate + Aminoimidazole ribotide (R04208, EC 6.3.3.1). Catalysed by phosphoribosylformylglycinamidine cyclo-ligase: purM (ACJ9PY_02240).
6. Aminoimidazole ribotide => 5-Carboxyamino-1-(5-phospho-D-ribosyl)imidazole. ATP + Aminoimidazole ribotide + HCO3- <=> ADP + Orthophosphate + 5-Carboxyamino-1-(5-phospho-D-ribosyl)imidazole (R07404, EC 6.3.4.18). Catalysed by 5-(carboxyamino)imidazole ribonucleotide synthase: purK (ACJ9PY_02205).
7. 5-Carboxyamino-1-(5-phospho-D-ribosyl)imidazole <=> 1-(5-Phospho-D-ribosyl)-5-amino-4-imidazolecarboxylate. Reaction R07405.
8. 1-(5-Phospho-D-ribosyl)-5-amino-4-imidazolecarboxylate <=> 1-(5'-Phosphoribosyl)-5-amino-4-(N-succinocarboxamide)-imidazole. ATP + 1-(5-Phospho-D-ribosyl)-5-amino-4-imidazolecarboxylate + L-Aspartate <=> ADP + Orthophosphate + 1-(5'-Phosphoribosyl)-5-amino-4-(N-succinocarboxamide)-imidazole (R04591, EC 6.3.2.6). Catalysed by phosphoribosylaminoimidazole-succinocarboxamide synthase: purC (ACJ9PY_02215).
9. 1-(5'-Phosphoribosyl)-5-amino-4-(N-succinocarboxamide)-imidazole <=> 1-(5'-Phosphoribosyl)-5-amino-4-imidazolecarboxamide. 1-(5'-Phosphoribosyl)-5-amino-4-(N-succinocarboxamide)-imidazole <=> Fumarate + 1-(5'-Phosphoribosyl)-5-amino-4-imidazolecarboxamide (R04559, EC 4.3.2.2). Catalysed by adenylosuccinate lyase: purB (ACJ9PY_02210).
10. 1-(5'-Phosphoribosyl)-5-amino-4-imidazolecarboxamide => 1-(5'-Phosphoribosyl)-5-formamido-4-imidazolecarboxamide. 10-Formyltetrahydrofolate + 1-(5'-Phosphoribosyl)-5-amino-4-imidazolecarboxamide <=> Tetrahydrofolate + 1-(5'-Phosphoribosyl)-5-formamido-4-imidazolecarboxamide (R04560, EC 2.1.2.3). Catalysed by phosphoribosylaminoimidazolecarboxamide formyltransferase / IMP cyclohydrolase: purH (ACJ9PY_02250).
11. 1-(5'-Phosphoribosyl)-5-formamido-4-imidazolecarboxamide <=> IMP. IMP + H2O <=> 1-(5'-Phosphoribosyl)-5-formamido-4-imidazolecarboxamide (R01127, EC 3.5.4.10). Catalysed by phosphoribosylaminoimidazolecarboxamide formyltransferase / IMP cyclohydrolase: purH.

Reaction sequence 2 (genes listed for only part of it)
1. IMP => N6-(1,2-Dicarboxyethyl)-AMP. Reaction R01135.
2. N6-(1,2-Dicarboxyethyl)-AMP => AMP. N6-(1,2-Dicarboxyethyl)-AMP <=> Fumarate + AMP (R01083, EC 4.3.2.2). Catalysed by adenylosuccinate lyase: purB.
3. AMP <=> ADP. Reaction R00127 or R00333.
4. ADP <=> ATP. ATP + NDP <=> ADP + Nucleoside triphosphate (R00331, EC 2.7.4.6). Catalysed by nucleoside-diphosphate kinase: ndk (ACJ9PY_16565).

Reaction sequence 3 (genes listed for only part of it)
1. IMP => Xanthosine 5'-phosphate. Reaction R01130.
2. Xanthosine 5'-phosphate => GMP. ATP + Xanthosine 5'-phosphate + Ammonia <=> AMP + Diphosphate + GMP (R01230, EC 6.3.5.2). Catalysed by GMP synthase (glutamine-hydrolysing): guaA (ACJ9PY_02095). Alternatively: ATP + Xanthosine 5'-phosphate + L-Glutamine + H2O <=> AMP + Diphosphate + GMP + L-Glutamate (R01231, EC 6.3.5.2). Catalysed by GMP synthase (glutamine-hydrolysing): guaA.
3. GMP <=> GDP. ATP + GMP <=> ADP + GDP (R00332, EC 2.7.4.8). Catalysed by guanylate kinase: gmk (ACJ9PY_07985).
4. GDP <=> GTP. ATP + GDP <=> ADP + GTP (R00330, EC 2.7.4.6). Catalysed by nucleoside-diphosphate kinase: ndk.

Reaction sequence 4 (genes listed for only part of it)
1. GMP => Guanosine. GMP + H2O <=> Guanosine + Orthophosphate (R01227, EC 3.1.3.5). Catalysed by 5'-nucleotidase: ACJ9PY_10355.
2. Guanosine <=> Guanine. Guanosine + Orthophosphate <=> Guanine + alpha-D-Ribose 1-phosphate (R02147, EC 2.4.2.1). Catalysed by purine-nucleoside phosphorylase: deoD (ACJ9PY_15020).
3. Guanine => Xanthine. Reaction R01676.
4. Xanthine => Urate. Reaction R02103 or R02107.

Further reactions
* IMP => Inosine. IMP + H2O <=> Inosine + Orthophosphate (R01126, EC 3.1.3.5). Catalysed by 5'-nucleotidase: ACJ9PY_10355.
* AMP => Adenosine. AMP + H2O <=> Adenosine + Orthophosphate (R00183, EC 3.1.3.5). Catalysed by 5'-nucleotidase: ACJ9PY_10355.
* Inosine <=> Hypoxanthine. Inosine + Orthophosphate <=> Hypoxanthine + alpha-D-Ribose 1-phosphate (R01863, EC 2.4.2.1). Catalysed by purine-nucleoside phosphorylase: deoD.
* Urate => 5-Hydroxyisourate. Urate + Oxygen + H2O <=> 5-Hydroxyisourate + Hydrogen peroxide (R02106, EC 1.7.3.3). Catalysed by urate oxidase / 2-oxo-4-hydroxy-4-carboxy-5-ureidoimidazoline decarboxylase: pucL (ACJ9PY_22690).
* 5-Hydroxyisourate => 5-Hydroxy-2-oxo-4-ureido-2,5-dihydro-1H-imidazole-5-carboxylate. 5-Hydroxyisourate + H2O <=> 5-Hydroxy-2-oxo-4-ureido-2,5-dihydro-1H-imidazole-5-carboxylate (R06601, EC 3.5.2.17). Catalysed by 5-hydroxyisourate hydrolase: uraH (ACJ9PY_22685).
* 5-Hydroxy-2-oxo-4-ureido-2,5-dihydro-1H-imidazole-5-carboxylate => (S)-Allantoin. 5-Hydroxy-2-oxo-4-ureido-2,5-dihydro-1H-imidazole-5-carboxylate <=> (S)-Allantoin + CO2 (R06604, EC 4.1.1.97). Catalysed by 2-oxo-4-hydroxy-4-carboxy-5-ureidoimidazoline decarboxylase: uraD (ACJ9PY_22695); urate oxidase / 2-oxo-4-hydroxy-4-carboxy-5-ureidoimidazoline decarboxylase: pucL.
* Hypoxanthine => IMP. IMP + Diphosphate <=> Hypoxanthine + 5-Phospho-alpha-D-ribose 1-diphosphate (R01132, EC 2.4.2.8). Catalysed by hypoxanthine phosphoribosyltransferase: hpt (ACJ9PY_00410).
* Adenine <=> Deoxyadenosine. Deoxyadenosine + Orthophosphate <=> Adenine + 2-Deoxy-D-ribose 1-phosphate (R02557, EC 2.4.2.1). Catalysed by purine-nucleoside phosphorylase: deoD.
* Deoxyadenosine => dAMP. ATP + Deoxyadenosine <=> ADP + dAMP (R02089, EC 2.7.1.76). Catalysed by deoxyadenosine/deoxycytidine kinase: ACJ9PY_00090.
* dADP <=> dATP. ATP + dADP <=> ADP + dATP (R01137, EC 2.7.4.6). Catalysed by nucleoside-diphosphate kinase: ndk.
* dAMP <=> Deoxyadenosine. dAMP + H2O <=> Deoxyadenosine + Orthophosphate (R02088, EC 3.1.3.5). Catalysed by 5'-nucleotidase: ACJ9PY_10355.
* Deoxyinosine <=> Hypoxanthine. Deoxyinosine + Orthophosphate <=> Hypoxanthine + 2-Deoxy-D-ribose 1-phosphate (R02748, EC 2.4.2.1). Catalysed by purine-nucleoside phosphorylase: deoD.
* Adenosine <=> Adenine. Adenosine + Orthophosphate <=> Adenine + alpha-D-Ribose 1-phosphate (R01561, EC 2.4.2.1). Catalysed by purine-nucleoside phosphorylase: deoD.
* Xanthine => Xanthosine 5'-phosphate. Xanthosine 5'-phosphate + Diphosphate <=> Xanthine + 5-Phospho-alpha-D-ribose 1-diphosphate (R02142, EC 2.4.2.8). Catalysed by hypoxanthine phosphoribosyltransferase: hpt.
* Xanthosine 5'-phosphate => Xanthosine. Xanthosine 5'-phosphate + H2O <=> Xanthosine + Orthophosphate (R02719, EC 3.1.3.5). Catalysed by 5'-nucleotidase: ACJ9PY_10355.
* Xanthosine <=> Xanthine. Xanthosine + Orthophosphate <=> Xanthine + alpha-D-Ribose 1-phosphate (R02297, EC 2.4.2.1). Catalysed by purine-nucleoside phosphorylase: deoD.
* (S)-Ureidoglycine => (S)-Ureidoglycolate. (S)-Ureidoglycine + H2O <=> (S)-Ureidoglycolate + Ammonia (R05554, EC 3.5.3.26). Catalysed by (S)-ureidoglycine aminohydrolase: allE (ACJ9PY_05140).
* Urea => HCO3- + Ammonia. Urea + 2 H2O <=> HCO3- + 2 Ammonia (R13420, EC 3.5.1.5). Catalysed by urease subunit alpha: ureC (ACJ9PY_05740).
* GMP => IMP. IMP + Ammonia + NADP+ <=> GMP + NADPH + H+ (R01134, EC 1.7.1.7). Catalysed by GMP reductase: guaC (ACJ9PY_19805).
* Guanine => GMP. GMP + Diphosphate <=> Guanine + 5-Phospho-alpha-D-ribose 1-diphosphate (R01229, EC 2.4.2.8). Catalysed by hypoxanthine phosphoribosyltransferase: hpt.
* dGDP <=> dGTP. ATP + dGDP <=> ADP + dGTP (R01857, EC 2.7.4.6). Catalysed by nucleoside-diphosphate kinase: ndk.
* dGMP <=> Deoxyguanosine. dGMP + H2O <=> Deoxyguanosine + Orthophosphate (R01968, EC 3.1.3.5). Catalysed by 5'-nucleotidase: ACJ9PY_10355.
* dGMP <=> dGDP. ATP + dGMP <=> ADP + dGDP (R02090, EC 2.7.4.8). Catalysed by guanylate kinase: gmk.
* N6-Succino-2-amino-2'-deoxyadenylate => dZMP. N6-Succino-2-amino-2'-deoxyadenylate <=> dZMP + Fumarate (R12851, EC 4.3.2.2). Catalysed by adenylosuccinate lyase: purB.
* dZMP => dZDP. dZMP + ATP <=> dZDP + ADP (R12852, EC 2.7.4.8). Catalysed by guanylate kinase: gmk.
* dZDP => dZTP. dZDP + ATP <=> dZTP + ADP (R12853, EC 2.7.4.6). Catalysed by nucleoside-diphosphate kinase: ndk.
* Deoxyguanosine <=> Guanine. Deoxyguanosine + Orthophosphate <=> Guanine + 2-Deoxy-D-ribose 1-phosphate (R01969, EC 2.4.2.1). Catalysed by purine-nucleoside phosphorylase: deoD.
* IDP <=> ITP. ATP + IDP <=> ADP + ITP (R00722, EC 2.7.4.6). Catalysed by nucleoside-diphosphate kinase: ndk.
* alpha-D-Ribose 1-phosphate <=> D-Ribose 5-phosphate (R01057, EC 5.4.2.7). Catalysed by phosphopentomutase: deoB (ACJ9PY_16950).
* dIDP <=> dITP. ATP + dIDP <=> ADP + dITP (R03530, EC 2.7.4.6). Catalysed by nucleoside-diphosphate kinase: ndk.
* Sulfate => Adenylyl sulfate. ATP + Sulfate <=> Diphosphate + Adenylyl sulfate (R00529, EC 2.7.7.4). Catalysed by sulfate adenylyltransferase: sat (ACJ9PY_13275).
* Adenylyl sulfate => 3'-Phosphoadenylyl sulfate. ATP + Adenylyl sulfate <=> ADP + 3'-Phosphoadenylyl sulfate (R00509, EC 2.7.1.25). Catalysed by adenylylsulfate kinase: cysC (ACJ9PY_13270), cysC (ACJ9PY_13925).

This pathway is Purine metabolism - Peribacillus sp. S4.
KEGG pathway pers00230
Class: Metabolism > Nucleotide metabolism

Modules complete in this genome
* De novo purine biosynthesis, PRPP + glutamine => IMP (M00048)
* Adenine ribonucleotide biosynthesis, IMP => ADP,ATP (M00049)
